# Cardiolipin Biosynthesis CL(18:4(6Z,9Z,12Z,15Z)/22:5(4Z,7Z,10Z,13Z,16Z)/18:4(6Z,9Z,12Z,15Z)/22:5(4Z,7Z,10Z,13Z,16Z)) (SMP0253438)

Organism: Homo sapiens
Category: Metabolite Pathway / Metabolic

## Summary
Cardiolipin (CL) is an important component of the inner mitochondrial membrane where it constitutes about 20% of the total lipid composition. It is essential for the optimal function of numerous enzymes that are involved in mitochondrial energy metabolism (Wikipedia). Cardiolipin biosynthesis occurs mainly in the mitochondria, but there also exists an alternative synthesis route for CDP-diacylglycerol that takes place in the endoplasmic reticulum. This second route may supplement this pathway. All membrane-localized enzymes are coloured dark green in the image. First, dihydroxyacetone phosphate (or glycerone phosphate) from glycolysis is used by the cytosolic enzyme glycerol-3-phosphate dehydrogenase [NAD(+)] to synthesize sn-glycerol 3-phosphate. Second, the mitochondrial outer membrane enzyme glycerol-3-phosphate acyltransferase esterifies an acyl-group to the sn-1 position of sn-glycerol 3-phosphate to form 1-acyl-sn-glycerol 3-phosphate (lysophosphatidic acid or LPA). Third, the enzyme 1-acyl-sn-glycerol-3-phosphate acyltransferase converts LPA into phosphatidic acid (PA or 1,2-diacyl-sn-glycerol 3-phosphate) by esterifying an acyl-group to the sn-2 position of the glycerol backbone. PA is then transferred to the inner mitochondrial membrane to continue cardiolipin synthesis. Fourth, magnesium-dependent phosphatidate cytidylyltransferase catalyzes the conversion of PA into CDP-diacylglycerol. Fifth, CDP-diacylglycerol--glycerol-3-phosphate 3-phosphatidyltransferase synthesizes phosphatidylglycerophosphate (PGP). Sixth, phosphatidylglycerophosphatase and protein-tyrosine phosphatase dephosphorylates PGP to form phosphatidylglycerol (PG). Last, cardiolipin synthase catalyzes the synthesis of cardiolipin by transferring a phosphatidyl group from a second CDP-diacylglycerol to PG. It requires a divalent metal cation cofactor.

## Proteins
Glycerol-3-phosphate dehydrogenase [NAD(+)], cytoplasmic (GPD1, P21695); 1-Acyl-sn-glycerol-3-phosphate acyltransferase epsilon (AGPAT5, Q9NUQ2); Phosphatidate cytidylyltransferase 2 (CDS2, O95674); CDP-diacylglycerol--glycerol-3-phosphate 3-phosphatidyltransferase, mitochondrial (PGS1, Q32NB8); Phosphatidylglycerophosphatase and protein-tyrosine phosphatase 1 (PTPMT1, Q8WUK0); Cardiolipin synthase (CRLS1, Q9UJA2); Glycerol-3-phosphate acyltransferase

## Genes in the diagram
GPAM

## Metabolites
Coenzyme A; Cytidine monophosphate; Cytidine triphosphate; Dihydroxyacetone phosphate; Glycerol 3-phosphate; Hydrogen Ion; LysoPA(18:4(6Z,9Z,12Z,15Z)/0:0); NAD; NADH; Osbondoyl-CoA; PA(18:4(6Z,9Z,12Z,15Z)/22:5(4Z,7Z,10Z,13Z,16Z)); PG(16:0/16:0); Phosphate; Pyrophosphate; Stearidonoyl-CoA; Water

## Reactions among these elements
1. Dihydroxyacetone phosphate + NADH => Glycerol 3-phosphate + NAD; enzyme: Glycerol-3-phosphate dehydrogenase [NAD(+)], cytoplasmic (GPD1)
2. Stearidonoyl-CoA + Glycerol 3-phosphate => Coenzyme A + LysoPA(18:4(6Z,9Z,12Z,15Z)/0:0); enzyme: Glycerol-3-phosphate acyltransferase (GPAM)
3. LysoPA(18:4(6Z,9Z,12Z,15Z)/0:0) + Osbondoyl-CoA => Coenzyme A + PA(18:4(6Z,9Z,12Z,15Z)/22:5(4Z,7Z,10Z,13Z,16Z)); enzyme: 1-Acyl-sn-glycerol-3-phosphate acyltransferase epsilon

## References
PMID 16678169, PMID 21173190, PMID 22409430, PMID 18238778, PMID 16460752, PMID 24549054, PMID 7772607, PMID 14702039, PMID 17974005